# Carbon metabolism - Lynx rufus (bobcat)
KEGG pathway lruf01200
Organism: Lynx rufus (bobcat) (Eukaryotes > Animals > Mammals > Carnivora)
The steps and any description are KEGG's general ones. This genome's genes are matched to them by orthology.
Class: Pathway map

Carbon metabolism is the most basic aspect of life. This map presents an overall view of central carbon metabolism, where the number of carbons is shown for each compound denoted by a circle, excluding a cofactor (CoA, CoM, THF, or THMPT) that is replaced by an asterisk. The map contains carbon utilization pathways of glycolysis (map00010), pentose phosphate pathway (map00030), and citrate cycle (map00020), and six known carbon fixation pathways (map00710 and map00720) as well as some pathways of methane metabolism (map00680). The six carbon fixation pathways are: (1) reductive pentose phosphate cycle (Calvin cycle) in plants and cyanobacteria that perform oxygenic photosynthesis, (2) reductive citrate cycle in photosynthetic green sulfur bacteria and some chemolithoautotrophs, (3) 3-hydroxypropionate bi-cycle in photosynthetic green nonsulfur bacteria, two variants of 4-hydroxybutyrate pathways in Crenarchaeota called (4) hydroxypropionate-hydroxybutyrate cycle and (5) dicarboxylate-hydroxybutyrate cycle, and (6) reductive acetyl-CoA pathway in methanogenic bacteria.

## Glycolysis (Embden-Meyerhof pathway), glucose => pyruvate (module M00001, complete in this genome)
(1) alpha-D-Glucose => alpha-D-Glucose 6-phosphate. ATP + alpha-D-Glucose <=> ADP + alpha-D-Glucose 6-phosphate (R01786, EC 2.7.1.1, 2.7.1.2). Catalysed by hexokinase: HK2 (124503380), HKDC1 (124505861), HK1 (124506865), HK3 (124520100); glucokinase: GCK (124524269). Alternatively: alpha-D-Glucose + ADP <=> alpha-D-Glucose 6-phosphate + AMP (R09085, EC 2.7.1.147). Catalysed by ADP-dependent glucokinase: ADPGK (124508422).
(2) alpha-D-Glucose 6-phosphate <=> D-Fructose 6-phosphate (R13199, EC 5.3.1.9). Catalysed by glucose-6-phosphate isomerase: GPI (124511256).
(3) D-Fructose 6-phosphate => D-Fructose 1,6-bisphosphate. ATP + D-Fructose 6-phosphate <=> ADP + D-Fructose 1,6-bisphosphate (R00756, EC 2.7.1.11). Catalysed by 6-phosphofructokinase 1: PFKM (124501338), PFKP (124502465), PFKL (124526236).
(4) D-Fructose 1,6-bisphosphate <=> Glycerone phosphate + D-Glyceraldehyde 3-phosphate (R01068, EC 4.1.2.13). Catalysed by fructose-bisphosphate aldolase, class I: ALDOB (124502441), ALDOC (124513039), ALDOA (124517737).
(5) Glycerone phosphate <=> D-Glyceraldehyde 3-phosphate. D-Glyceraldehyde 3-phosphate <=> Glycerone phosphate (R01015, EC 5.3.1.1). Catalysed by triosephosphate isomerase (TIM): TPI1 (124501668).
(6) D-Glyceraldehyde 3-phosphate <=> 3-Phospho-D-glyceroyl phosphate. D-Glyceraldehyde 3-phosphate + Orthophosphate + NAD+ <=> 3-Phospho-D-glyceroyl phosphate + NADH + H+ (R01061, EC 1.2.1.12). Catalysed by glyceraldehyde 3-phosphate dehydrogenase (phosphorylating): GAPDH (124501586), 124512036, 124526662.
(7) 3-Phospho-D-glyceroyl phosphate <=> 3-Phospho-D-glycerate. ATP + 3-Phospho-D-glycerate <=> ADP + 3-Phospho-D-glyceroyl phosphate (R01512, EC 2.7.2.3). Catalysed by phosphoglycerate kinase: PGK1 (124509551), PGK2 (124527984).
(8) 3-Phospho-D-glycerate <=> 2-Phospho-D-glycerate. 2-Phospho-D-glycerate <=> 3-Phospho-D-glycerate (R01518, EC 5.4.2.11). Catalysed by 2,3-bisphosphoglycerate-dependent phosphoglycerate mutase: PGAM1 (124507030), PGAM2 (124523676).
(9) 2-Phospho-D-glycerate <=> Phosphoenolpyruvate. 2-Phospho-D-glycerate <=> Phosphoenolpyruvate + H2O (R00658, EC 4.2.1.11). Catalysed by enolase 1/2/3: ENO2 (124501669), ENO1 (124515429), ENO3 (124519715); enolase 4: ENO4 (124506750).
(10) Phosphoenolpyruvate => Pyruvate. ATP + Pyruvate <=> ADP + Phosphoenolpyruvate (R00200, EC 2.7.1.40). Catalysed by pyruvate kinase: PKM (124508427); pyruvate kinase isozymes R/L: PKLR (124521891).

## Citrate cycle (TCA cycle, Krebs cycle) (module M00009, complete in this genome)
(1) Acetyl-CoA + Oxaloacetate <=> Citrate. Citrate + CoA <=> Acetyl-CoA + H2O + Oxaloacetate (R00351, EC 2.3.3.1). Catalysed by citrate synthase: CS (124501014).
(2) Citrate => Isocitrate. Citrate <=> cis-Aconitate + H2O (R01325, EC 4.2.1.3). Catalysed by aconitate hydratase: ACO1 (124501229), ACO2 (124501265). Then: Isocitrate <=> cis-Aconitate + H2O (R01900, EC 4.2.1.3). Catalysed by aconitate hydratase: ACO1, ACO2. Alternatively: Citrate <=> Isocitrate (R01324, EC 4.2.1.3). Catalysed by aconitate hydratase: ACO1, ACO2.
(3) Isocitrate => 2-Oxoglutarate. Isocitrate + NADP+ <=> Oxalosuccinate + NADPH + H+ (R01899, EC 1.1.1.42). Catalysed by isocitrate dehydrogenase: IDH1 (124515930), IDH2 (124517345). Then: Oxalosuccinate <=> 2-Oxoglutarate + CO2 (R00268, EC 1.1.1.42). Catalysed by isocitrate dehydrogenase: IDH1, IDH2. Alternatively: Isocitrate + NADP+ <=> 2-Oxoglutarate + CO2 + NADPH + H+ (R00267, EC 1.1.1.42). Catalysed by isocitrate dehydrogenase: IDH1, IDH2. Alternatively: Isocitrate + NAD+ <=> 2-Oxoglutarate + CO2 + NADH + H+ (R00709, EC 1.1.1.41). Catalysed by isocitrate dehydrogenase (NAD+): IDH3B (124503537), 124505462, IDH3G (124525854), IDH3A (124527854).
(4) 2-Oxoglutarate + Enzyme N6-(lipoyl)lysine => [Dihydrolipoyllysine-residue succinyltransferase] S-succinyldihydrolipoyllysine. 2-Oxoglutarate + Thiamin diphosphate <=> 3-Carboxy-1-hydroxypropyl-ThPP + CO2 (R00621, EC 1.2.4.2). Catalysed by 2-oxoglutarate dehydrogenase E1 component: OGDHL (124506678), OGDH (124522952). Then: 3-Carboxy-1-hydroxypropyl-ThPP + Enzyme N6-(lipoyl)lysine <=> [Dihydrolipoyllysine-residue succinyltransferase] S-succinyldihydrolipoyllysine + Thiamin diphosphate (R03316, EC 1.2.4.2). Catalysed by 2-oxoglutarate dehydrogenase E1 component: OGDHL, OGDH. Alternatively: 2-Oxoglutarate + Enzyme N6-(lipoyl)lysine <=> [Dihydrolipoyllysine-residue succinyltransferase] S-succinyldihydrolipoyllysine + CO2 (R01700, EC 1.2.4.2). Catalysed by 2-oxoglutarate dehydrogenase E1 component: OGDHL, OGDH.
(5) [Dihydrolipoyllysine-residue succinyltransferase] S-succinyldihydrolipoyllysine => Succinyl-CoA + Enzyme N6-(dihydrolipoyl)lysine. Succinyl-CoA + Enzyme N6-(dihydrolipoyl)lysine <=> CoA + [Dihydrolipoyllysine-residue succinyltransferase] S-succinyldihydrolipoyllysine (R02570, EC 2.3.1.61). Catalysed by 2-oxoglutarate dehydrogenase E2 component (dihydrolipoamide succinyltransferase): DLST (124512641).
(6) Enzyme N6-(dihydrolipoyl)lysine => Enzyme N6-(lipoyl)lysine. Enzyme N6-(dihydrolipoyl)lysine + NAD+ <=> Enzyme N6-(lipoyl)lysine + NADH + H+ (R07618, EC 1.8.1.4). Catalysed by dihydrolipoyl dehydrogenase: DLD (124524349).
(7) Succinyl-CoA <=> Succinate. GTP + Succinate + CoA <=> GDP + Orthophosphate + Succinyl-CoA (R00432, EC 6.2.1.4). Catalysed by succinyl-CoA synthetase alpha subunit: SUCLG1 (124503529); succinyl-CoA synthetase beta subunit: SUCLA2 (124512305), SUCLG2 (124522943). Alternatively: ITP + Succinate + CoA <=> IDP + Orthophosphate + Succinyl-CoA (R00727, EC 6.2.1.4). Catalysed by succinyl-CoA synthetase alpha subunit: SUCLG1; succinyl-CoA synthetase beta subunit: SUCLA2, SUCLG2.
(8) Succinate <=> Fumarate. Quinone + Succinate <=> Hydroquinone + Fumarate (R02164, EC 1.3.5.1). Catalysed by succinate dehydrogenase (ubiquinone) flavoprotein subunit: SDHA (124522872); succinate dehydrogenase (ubiquinone) iron-sulfur subunit: SDHB (124514664); succinate dehydrogenase (ubiquinone) cytochrome b560 subunit: SDHC (124521884); succinate dehydrogenase (ubiquinone) membrane anchor subunit: SDHD (124504884).
(9) Fumarate <=> (S)-Malate. (S)-Malate <=> Fumarate + H2O (R01082, EC 4.2.1.2). Catalysed by fumarate hydratase, class II: FH (124510262).
(10) (S)-Malate <=> Oxaloacetate. (S)-Malate + NAD+ <=> Oxaloacetate + NADH + H+ (R00342, EC 1.1.1.37). Catalysed by malate dehydrogenase: MDH1 (124503709); malate dehydrogenase: MDH2 (124519253).

## Pentose phosphate pathway, oxidative phase, glucose-6P => ribulose-5P (module M00006, complete in this genome)
(1) beta-D-Glucose 6-phosphate => D-Glucono-1,5-lactone 6-phosphate. beta-D-Glucose 6-phosphate + NADP+ <=> D-Glucono-1,5-lactone 6-phosphate + NADPH + H+ (R02736, EC 1.1.1.363, 1.1.1.49). Catalysed by glucose-6-phosphate 1-dehydrogenase: G6PD (124525845); hexose-6-phosphate dehydrogenase: H6PD (124514849). Alternatively: beta-D-Glucose 6-phosphate + NAD+ <=> D-Glucono-1,5-lactone 6-phosphate + NADH + H+ (R10907, EC 1.1.1.363). Catalysed by glucose-6-phosphate 1-dehydrogenase: G6PD.
(2) D-Glucono-1,5-lactone 6-phosphate => 6-Phospho-D-gluconate. D-Glucono-1,5-lactone 6-phosphate + H2O <=> 6-Phospho-D-gluconate (R02035, EC 3.1.1.31). Catalysed by 6-phosphogluconolactonase: PGLS (124524029); hexose-6-phosphate dehydrogenase: H6PD.
(3) 6-Phospho-D-gluconate => D-Ribulose 5-phosphate. 6-Phospho-D-gluconate + NADP+ <=> D-Ribulose 5-phosphate + CO2 + NADPH + H+ (R01528, EC 1.1.1.44). Catalysed by 6-phosphogluconate dehydrogenase: PGD (124514809). Alternatively: 6-Phospho-D-gluconate + NAD+ <=> D-Ribulose 5-phosphate + CO2 + NADH + H+ (R10221, EC 1.1.1.343). Catalysed by 6-phosphogluconate dehydrogenase: PGD.

## Glycine cleavage system (module M00621, complete in this genome)
(1) Glycine + Lipoylprotein <=> [Protein]-S8-aminomethyldihydrolipoyllysine + CO2 (R03425, EC 1.4.4.2). Catalysed by glycine cleavage system P protein (glycine dehydrogenase): GLDC (124529446).
(2) [Protein]-S8-aminomethyldihydrolipoyllysine + Tetrahydrofolate <=> Dihydrolipoylprotein + 5,10-Methylenetetrahydrofolate + Ammonia (R04125, EC 2.1.2.10). Catalysed by glycine cleavage system T protein (aminomethyltransferase): AMT (124524299).
(3) Dihydrolipoylprotein => Lipoylprotein. Dihydrolipoylprotein + NAD+ <=> Lipoylprotein + NADH + H+ (R03815, EC 1.8.1.4). Catalysed by dihydrolipoyl dehydrogenase: DLD.
(4) From the substrate of step 2: Glycine + Tetrahydrofolate => Ammonia + 5,10-Methylenetetrahydrofolate. Glycine + Tetrahydrofolate + NAD+ <=> 5,10-Methylenetetrahydrofolate + Ammonia + CO2 + NADH + H+ (R01221, EC 1.4.1.27). Catalysed by glycine cleavage system P protein (glycine dehydrogenase): GLDC; dihydrolipoyl dehydrogenase: DLD; glycine cleavage system T protein (aminomethyltransferase): AMT; glycine cleavage system H protein: GCSH (124511520), 124521539.

## Serine biosynthesis, glycerate-3P => serine (module M00020, complete in this genome)
(1) 3-Phospho-D-glycerate => 3-Phosphonooxypyruvate. 3-Phospho-D-glycerate + NAD+ <=> 3-Phosphonooxypyruvate + NADH + H+ (R01513, EC 1.1.1.95). Catalysed by D-3-phosphoglycerate dehydrogenase / 2-oxoglutarate reductase: PHGDH (124515175).
(2) 3-Phosphonooxypyruvate => O-Phospho-L-serine. O-Phospho-L-serine + 2-Oxoglutarate <=> 3-Phosphonooxypyruvate + L-Glutamate (R04173, EC 2.6.1.52). Catalysed by phosphoserine aminotransferase: PSAT1 (124528731).
(3) O-Phospho-L-serine => L-Serine. O-Phospho-L-serine + H2O <=> L-Serine + Orthophosphate (R00582, EC 3.1.3.3). Catalysed by phosphoserine phosphatase: PSPH (124519311).

## Pentose phosphate pathway, non-oxidative phase, fructose-6P => ribose-5P (module M00007, complete in this genome)
(1) D-Fructose 6-phosphate + D-Glyceraldehyde 3-phosphate <=> D-Erythrose 4-phosphate + D-Xylulose 5-phosphate. Reaction R01067. No gene is listed for this step.
(2) D-Erythrose 4-phosphate + D-Fructose 6-phosphate <=> Sedoheptulose 7-phosphate + D-Glyceraldehyde 3-phosphate. Sedoheptulose 7-phosphate + D-Glyceraldehyde 3-phosphate <=> D-Erythrose 4-phosphate + D-Fructose 6-phosphate (R08575, EC 2.2.1.2). Catalysed by transaldolase: TALDO1 (124527521).
(3) Sedoheptulose 7-phosphate + D-Glyceraldehyde 3-phosphate <=> D-Ribose 5-phosphate + D-Xylulose 5-phosphate. Reaction R01641. No gene is listed for this step.
(4) D-Xylulose 5-phosphate <=> D-Ribulose 5-phosphate. D-Ribulose 5-phosphate <=> D-Xylulose 5-phosphate (R01529, EC 5.1.3.1). Catalysed by ribulose-phosphate 3-epimerase: RPE (124516256).
(5) D-Ribulose 5-phosphate <=> D-Ribose 5-phosphate. D-Ribose 5-phosphate <=> D-Ribulose 5-phosphate (R01056, EC 5.3.1.6). Catalysed by ribose 5-phosphate isomerase A: RPIA (124503105).

## Propanoyl-CoA metabolism, propanoyl-CoA => succinyl-CoA (module M00741, complete in this genome)
(1) Propanoyl-CoA => (S)-Methylmalonyl-CoA. ATP + Propanoyl-CoA + HCO3- <=> ADP + Orthophosphate + (S)-Methylmalonyl-CoA (R01859, EC 6.4.1.3). Catalysed by propionyl-CoA carboxylase alpha subunit: PCCA (124513470); propionyl-CoA carboxylase beta subunit: PCCB (124526633).
(2) (S)-Methylmalonyl-CoA => (R)-Methylmalonyl-CoA. (R)-Methylmalonyl-CoA <=> (S)-Methylmalonyl-CoA (R02765, EC 5.1.99.1). Catalysed by methylmalonyl-CoA/ethylmalonyl-CoA epimerase: MCEE (124517343).
(3) (R)-Methylmalonyl-CoA <=> Succinyl-CoA (R00833, EC 5.4.99.2). Catalysed by methylmalonyl-CoA mutase: MMUT (124528720).

## Reductive pentose phosphate cycle (Calvin cycle) (module M00165, partly present)
(1) CO2 + D-Ribulose 1,5-bisphosphate => 3-Phospho-D-glycerate. Reaction R00024. No gene is listed for this step.
(2) 3-Phospho-D-glycerate <=> 3-Phospho-D-glyceroyl phosphate. Reaction R01512 (PGK1, PGK2), as in step 7 of module M00001.
(3) 3-Phospho-D-glyceroyl phosphate <=> D-Glyceraldehyde 3-phosphate. Reaction R01061 (GAPDH, 124512036, 124526662), as in step 6 of module M00001.
(4) D-Glyceraldehyde 3-phosphate <=> Glycerone phosphate. Reaction R01015 (TPI1), as in step 5 of module M00001.
(5) D-Glyceraldehyde 3-phosphate + Glycerone phosphate <=> D-Fructose 1,6-bisphosphate. Reaction R01068 (ALDOB, ALDOC, ALDOA), as in step 4 of module M00001.
(6) D-Fructose 1,6-bisphosphate => D-Fructose 6-phosphate. D-Fructose 1,6-bisphosphate + H2O <=> D-Fructose 6-phosphate + Orthophosphate (R00762, EC 3.1.3.11). Catalysed by fructose-1,6-bisphosphatase I: FBP2 (124525433), FBP1 (124525442).
(7) D-Fructose 6-phosphate + D-Glyceraldehyde 3-phosphate <=> D-Erythrose 4-phosphate + D-Xylulose 5-phosphate. Reaction R01067. No gene is listed for this step.
(8) D-Erythrose 4-phosphate + Glycerone phosphate => Sedoheptulose 1,7-bisphosphate. Sedoheptulose 1,7-bisphosphate <=> Glycerone phosphate + D-Erythrose 4-phosphate (R01829, EC 4.1.2.13). Catalysed by fructose-bisphosphate aldolase, class I: ALDOB, ALDOC, ALDOA.
(9) From the product of step 7: D-Erythrose 4-phosphate + D-Fructose 6-phosphate <=> Sedoheptulose 7-phosphate + D-Glyceraldehyde 3-phosphate. Reaction R08575 (TALDO1), as in step 2 of module M00007.
(10) From the product of step 8: Sedoheptulose 1,7-bisphosphate => Sedoheptulose 7-phosphate. Reaction R01845. No gene is listed for this step.
(11) Sedoheptulose 7-phosphate + D-Glyceraldehyde 3-phosphate <=> D-Ribose 5-phosphate + D-Xylulose 5-phosphate. Reaction R01641. No gene is listed for this step.
(12) D-Ribose 5-phosphate <=> D-Ribulose 5-phosphate. Reaction R01056 (RPIA), as in step 5 of module M00007.
(13) From the product of step 11: D-Xylulose 5-phosphate <=> D-Ribulose 5-phosphate. Reaction R01529 (RPE), as in step 4 of module M00007.
(14) D-Ribulose 5-phosphate => D-Ribulose 1,5-bisphosphate. Reaction R01523. No gene is listed for this step.

## Photorespiration (module M00532, partly present)
(1) D-Ribulose 1,5-bisphosphate => 2-Phosphoglycolate + 3-Phospho-D-glycerate. Reaction R03140. No gene is listed for this step.
(2) 2-Phosphoglycolate => Glycolate. 2-Phosphoglycolate + H2O <=> Glycolate + Orthophosphate (R01334, EC 3.1.3.18). Catalysed by phosphoglycolate phosphatase: PGP (124525523).
(3) Glycolate + Oxygen <=> Glyoxylate + Hydrogen peroxide (R00475, EC 1.1.3.15). Catalysed by (S)-2-hydroxy-acid oxidase: HAO1 (124504180), HAO2 (124516581).
(4) Hydrogen peroxide => Oxygen. 2 Hydrogen peroxide <=> Oxygen + 2 H2O (R00009, EC 1.11.1.6). Catalysed by catalase: CAT (124505148).
(5) From the product of step 3: Glyoxylate + L-Glutamate => 2-Oxoglutarate + Glycine. Glycine + 2-Oxoglutarate <=> Glyoxylate + L-Glutamate (R00372, EC 2.6.1.44). Catalysed by alanine-glyoxylate transaminase / (R)-3-amino-2-methylpropionate-pyruvate transaminase: AGXT2 (124510283); alanine-glyoxylate transaminase / serine-glyoxylate transaminase / serine-pyruvate transaminase: AGXT (124514519).
  Alternative to step 5: Glyoxylate => Glycine. L-Alanine + Glyoxylate <=> Pyruvate + Glycine (R00369, EC 2.6.1.44). Catalysed by alanine-glyoxylate transaminase / (R)-3-amino-2-methylpropionate-pyruvate transaminase: AGXT2; alanine-glyoxylate transaminase / serine-glyoxylate transaminase / serine-pyruvate transaminase: AGXT.
(6) Glycine => L-Serine. 5,10-Methylenetetrahydrofolate + Glycine + H2O <=> Tetrahydrofolate + L-Serine (R00945, EC 2.1.2.1). Catalysed by glycine hydroxymethyltransferase: SHMT2 (124502327), SHMT1 (124519587).
(7) L-Serine + Glyoxylate <=> Hydroxypyruvate + Glycine (R00588, EC 2.6.1.45). Catalysed by alanine-glyoxylate transaminase / serine-glyoxylate transaminase / serine-pyruvate transaminase: AGXT.
(8) Hydroxypyruvate => D-Glycerate. Reaction R01388 or R01392. No gene is listed for this step.
(9) D-Glycerate => 3-Phospho-D-glycerate. Reaction R01514. No gene is listed for this step.
(10) From the product of step 7: Glycine => Ammonia. Reaction R01221 (GLDC, DLD, AMT, GCSH, 124521539), as in step 4 of module M00621.

## Malonate semialdehyde pathway, propanoyl-CoA => acetyl-CoA (module M00013, partly present)
(1) Propanoyl-CoA => Propenoyl-CoA. Electron-transferring flavoprotein + Propanoyl-CoA <=> Reduced electron-transferring flavoprotein + Propenoyl-CoA (R04432, EC 1.3.8.1). Catalysed by butyryl-CoA dehydrogenase: ACADS (124518395). Alternatively: Propanoyl-CoA + Oxygen <=> Propenoyl-CoA + Hydrogen peroxide (R12356, EC 1.3.3.6). Catalysed by acyl-CoA oxidase: ACOX1 (124513399), ACOX3 (124522636).
(2) Propenoyl-CoA => 3-Hydroxypropionyl-CoA. 3-Hydroxypropionyl-CoA <=> Propenoyl-CoA + H2O (R03045, EC 4.2.1.17). Catalysed by enoyl-CoA hydratase: ECHS1 (124507259).
(3) 3-Hydroxypropionyl-CoA => 3-Hydroxypropanoate. 3-Hydroxypropanoate + CoA <=> 3-Hydroxypropionyl-CoA + H2O (R03158, EC 3.1.2.4). Catalysed by 3-hydroxyisobutyryl-CoA hydrolase: HIBCH (124516575).
(4) 3-Hydroxypropanoate => 3-Oxopropanoate. Reaction R01608. No gene is listed for this step.
(5) 3-Oxopropanoate => Acetyl-CoA. 3-Oxopropanoate + CoA + NAD+ <=> Acetyl-CoA + CO2 + NADH + H+ (R00705, EC 1.2.1.18, 1.2.1.27). Catalysed by malonate-semialdehyde dehydrogenase (acetylating) / methylmalonate-semialdehyde dehydrogenase: ALDH6A1 (124512040). Alternatively: 3-Oxopropanoate + CoA + NADP+ <=> Acetyl-CoA + CO2 + NADPH + H+ (R00706, EC 1.2.1.18). Catalysed by malonate-semialdehyde dehydrogenase (acetylating) / methylmalonate-semialdehyde dehydrogenase: ALDH6A1.

## C4-dicarboxylic acid cycle, NAD - malic enzyme type (module M00171, partly present)
(1) Phosphoenolpyruvate => Oxaloacetate. Reaction R00345. No gene is listed for this step.
(2) Oxaloacetate <=> L-Aspartate. L-Aspartate + 2-Oxoglutarate <=> Oxaloacetate + L-Glutamate (R00355, EC 2.6.1.1). Catalysed by aspartate aminotransferase, cytoplasmic: GOT1 (124507047), GOT1L1 (124520023); aspartate aminotransferase, mitochondrial: GOT2 (124511357).
(3) L-Aspartate <=> Oxaloacetate. Reaction R00355 (GOT1, GOT1L1, GOT2), as in step 2 of module M00171.
(4) Oxaloacetate <=> (S)-Malate. Reaction R00342 (MDH1, MDH2), as in step 10 of module M00009.
(5) (S)-Malate <=> Pyruvate. (S)-Malate + NAD+ <=> Pyruvate + CO2 + NADH + H+ (R00214, EC 1.1.1.38). Catalysed by malate dehydrogenase (oxaloacetate-decarboxylating): ME2 (124517002).
(6) Pyruvate <=> L-Alanine. L-Alanine + 2-Oxoglutarate <=> Pyruvate + L-Glutamate (R00258, EC 2.6.1.2). Catalysed by alanine transaminase: GPT (124507904), GPT2 (124511287).
(7) L-Alanine <=> Pyruvate. Reaction R00258 (GPT, GPT2), as in step 6 of module M00171.
(8) Pyruvate => Phosphoenolpyruvate. Reaction R00206. No gene is listed for this step.

## Further reactions
  Crotonoyl-CoA <=> (S)-3-Hydroxybutanoyl-CoA. (S)-3-Hydroxybutanoyl-CoA <=> Crotonoyl-CoA + H2O (R03026, EC 4.2.1.17). Catalysed by enoyl-CoA hydratase: ECHS1.
  Acetoacetyl-CoA <=> Acetyl-CoA. 2 Acetyl-CoA <=> CoA + Acetoacetyl-CoA (R00238, EC 2.3.1.9). Catalysed by acetyl-CoA C-acetyltransferase: ACAT1 (124505418), ACAT2 (124528543).
  (2S)-Ethylmalonyl-CoA <=> (2R)-Ethylmalonyl-CoA (R09979, EC 5.1.99.1). Catalysed by methylmalonyl-CoA/ethylmalonyl-CoA epimerase: MCEE.
  Pyruvate => Oxaloacetate. ATP + Pyruvate + HCO3- <=> ADP + Orthophosphate + Oxaloacetate (R00344, EC 6.4.1.1). Catalysed by pyruvate carboxylase: PC (124505232).
  D-Glycerate => 2-Phospho-D-glycerate. D-Glycerate + ATP <=> 2-Phospho-D-glycerate + ADP (R08572, EC 2.7.1.165). Catalysed by glycerate 2-kinase: GLYCTK (124524245).
  Acetate => Acetyl-CoA. ATP + Acetate + CoA <=> AMP + Diphosphate + Acetyl-CoA (R00235, EC 6.2.1.1). Catalysed by acetyl-CoA synthetase: ACSS1 (124503225), ACSS2 (124504337).
  Glycerone => Glycerone phosphate. ATP + Glycerone <=> ADP + Glycerone phosphate (R01011, EC 2.7.1.29). Catalysed by triose/dihydroxyacetone kinase / FAD-AMP lyase (cyclizing): TKFC (124504693).
  (S)-Malate <=> Pyruvate + CO2. (S)-Malate + NADP+ <=> Pyruvate + CO2 + NADPH + H+ (R00216, EC 1.1.1.40). Catalysed by malate dehydrogenase (oxaloacetate-decarboxylating)(NADP+): ME3 (124505489), ME1 (124528697).
  2-Oxoglutarate <=> L-Glutamate. L-Glutamate + NADP+ + H2O <=> 2-Oxoglutarate + Ammonia + NADPH + H+ (R00248, EC 1.4.1.3). Catalysed by glutamate dehydrogenase (NAD(P)+): GLUD1 (124506950).
  Pyruvate => Acetyl-CoA. Pyruvate + CoA + NAD+ <=> Acetyl-CoA + CO2 + NADH + H+ (R00209, EC 1.2.1.104). Catalysed by pyruvate dehydrogenase E1 component subunit alpha: PDHA1 (124509400), PDHA2 (124521338); pyruvate dehydrogenase E1 component subunit beta: 124513865, PDHB (124522839); dihydrolipoyl dehydrogenase: DLD; pyruvate dehydrogenase E2 component (dihydrolipoyllysine-residue acetyltransferase): DLAT (124505613).
  Butanoyl-CoA => Crotonoyl-CoA. Butanoyl-CoA + FAD <=> FADH2 + Crotonoyl-CoA (R01175, EC 1.3.3.6, 1.3.8.1). Catalysed by acyl-CoA oxidase: ACOX1, ACOX3; butyryl-CoA dehydrogenase: ACADS.
  2-Oxoglutarate => Succinyl-CoA. 2-Oxoglutarate + CoA + NAD+ <=> Succinyl-CoA + CO2 + NADH + H+ (R08549, EC 1.2.1.105). Catalysed by 2-oxoglutarate dehydrogenase E1 component: OGDHL, OGDH; dihydrolipoyl dehydrogenase: DLD; 2-oxoglutarate dehydrogenase E2 component (dihydrolipoamide succinyltransferase): DLST.
  alpha-D-Glucose 6-phosphate <=> beta-D-Fructose 6-phosphate (R02740, EC 5.3.1.9). Catalysed by glucose-6-phosphate isomerase: GPI.
  L-Serine => Ammonia + Pyruvate. L-Serine <=> Pyruvate + Ammonia (R00220, EC 4.3.1.17, 4.3.1.19). Catalysed by L-serine/L-threonine ammonia-lyase: SDSL (124518446), SDS (124518447).
  Ammonia => Carbamoyl phosphate. 2 ATP + Ammonia + CO2 + H2O <=> 2 ADP + Orthophosphate + Carbamoyl phosphate (R00149, EC 6.3.4.16). Catalysed by carbamoyl-phosphate synthase (ammonia): CPS1 (124515815).
  D-Gluconic acid => 6-Phospho-D-gluconate. ATP + D-Gluconic acid <=> ADP + 6-Phospho-D-gluconate (R01737, EC 2.7.1.12). Catalysed by gluconokinase: IDNK (124528850).
  Formaldehyde => Formate. S-Formylglutathione + H2O <=> Formate + Glutathione (R00527, EC 3.1.2.12). Catalysed by S-formylglutathione hydrolase: ESD (124512336).
  Formaldehyde => Formate. S-(Hydroxymethyl)glutathione + NAD+ <=> S-Formylglutathione + NADH + H+ (R06983, EC 1.1.1.284). Catalysed by S-(hydroxymethyl)glutathione dehydrogenase / alcohol dehydrogenase: 124520876.
  D-Glucono-1,5-lactone => D-Gluconic acid. D-Glucono-1,5-lactone + H2O <=> D-Gluconic acid (R01519, EC 3.1.1.17). Catalysed by gluconolactonase: RGN (124509699).

## Modules complete in this genome
  Serine biosynthesis, glycerate-3P => serine (M00020)
  Citrate cycle, first carbon oxidation, oxaloacetate => 2-oxoglutarate (M00010)
  Citrate cycle, second carbon oxidation, 2-oxoglutarate => oxaloacetate (M00011)
  Glycolysis, core module involving three-carbon compounds (M00002)
  Pentose phosphate pathway, oxidative phase, glucose-6P => ribulose-5P (M00006)
  Glycolysis (Embden-Meyerhof pathway), glucose => pyruvate (M00001)
  Pentose phosphate pathway, non-oxidative phase, fructose-6P => ribose-5P (M00007)
  Citrate cycle (TCA cycle, Krebs cycle) (M00009)
  Propanoyl-CoA metabolism, propanoyl-CoA => succinyl-CoA (M00741)
  Glycine cleavage system (M00621)
  Pyruvate oxidation, pyruvate => acetyl-CoA (M00307)
